Cardiolipin Biosynthesis CL(22:6(4Z,7Z,10Z,13Z,16Z,19Z)/14:0/18:0/20:4(5Z,8Z,11Z,14Z)) (SMP0673878)

Organism: Rattus norvegicus
Category: Metabolite Pathway / Metabolic
Propagated by homology from S

Summary:
Cardiolipin (CL) is an important component of the inner mitochondrial membrane where it constitutes about 20% of the total lipid composition. It is essential for the optimal function of numerous enzymes that are involved in mitochondrial energy metabolism (Wikipedia). Cardiolipin biosynthesis occurs mainly in the mitochondria, but there also exists an alternative synthesis route for CDP-diacylglycerol that takes place in the endoplasmic reticulum. This second route may supplement this pathway. All membrane-localized enzymes are coloured dark green in the image. First, dihydroxyacetone phosphate (or glycerone phosphate) from glycolysis is used by the cytosolic enzyme glycerol-3-phosphate dehydrogenase [NAD(+)] to synthesize sn-glycerol 3-phosphate. Second, the mitochondrial outer membrane enzyme glycerol-3-phosphate acyltransferase esterifies an acyl-group to the sn-1 position of sn-glycerol 3-phosphate to form 1-acyl-sn-glycerol 3-phosphate (lysophosphatidic acid or LPA). Third, the enzyme 1-acyl-sn-glycerol-3-phosphate acyltransferase converts LPA into phosphatidic acid (PA or 1,2-diacyl-sn-glycerol 3-phosphate) by esterifying an acyl-group to the sn-2 position of the glycerol backbone. PA is then transferred to the inner mitochondrial membrane to continue cardiolipin synthesis. Fourth, magnesium-dependent phosphatidate cytidylyltransferase catalyzes the conversion of PA into CDP-diacylglycerol. Fifth, CDP-diacylglycerol--glycerol-3-phosphate 3-phosphatidyltransferase synthesizes phosphatidylglycerophosphate (PGP). Sixth, phosphatidylglycerophosphatase and protein-tyrosine phosphatase dephosphorylates PGP to form phosphatidylglycerol (PG). Last, cardiolipin synthase catalyzes the synthesis of cardiolipin by transferring a phosphatidyl group from a second CDP-diacylglycerol to PG. It requires a divalent metal cation cofactor.

References:
PMID 15057822, PMID 22673903, PMID 15489334, PMID 15632090